lane121s003952_megahit (franciscozorrilla/soil_auxo): Fatty acid activation
Organism: an organism or community that the file does not name
3 reactions and 4 genes.
The model file names no subsystems; reactions are grouped by the subsystem or pathway that their identifiers have in BiGG, VMH, KEGG or MetaCyc, so a group may be only a fragment of its pathway.

- ATP + CoA + Hexadecanoate (n-C16:0) -> AMP + Palmitoyl-CoA (n-C16:0CoA) + Diphosphate in the cytosol. Fatty acid  CoA ligase  hexadecanoate (EC 6.2.1.3), encoded by k141_111_flag_0_multi_239_9820_len_159730_61 or k141_137_flag_0_multi_230_9901_len_278176_198 or k141_179_flag_1_multi_234_9910_len_312966_332 or k141_184_flag_0_multi_229_9973_len_1007682_181.
- ATP + CoA + Hexadecenoate (n-C16:1) -> AMP + Hexadecenoyl-CoA (n-C16:1CoA) + Diphosphate in the cytosol. Fatty acid  CoA ligase  hexadecenoate, encoded by k141_111_flag_0_multi_239_9820_len_159730_61 or k141_137_flag_0_multi_230_9901_len_278176_198 or k141_179_flag_1_multi_234_9910_len_312966_332 or k141_184_flag_0_multi_229_9973_len_1007682_181.
- ATP + CoA + Octadecenoate (n-C18:1) -> AMP + Octadecenoyl-CoA (n-C18:1CoA) + Diphosphate in the cytosol. Fatty acid  CoA ligase  octadecenoate, encoded by k141_111_flag_0_multi_239_9820_len_159730_61 or k141_137_flag_0_multi_230_9901_len_278176_198 or k141_179_flag_1_multi_234_9910_len_312966_332 or k141_184_flag_0_multi_229_9973_len_1007682_181.